One subsystem of SRR9274689.asm1 (Gibbons-Lab/2021_microbiome_course_data), a genome-scale metabolic model of an organism or community that the file does not name: 11 reactions and 3 genes.
The model file names no subsystems; reactions are grouped by the subsystem or pathway that their identifiers have in BiGG, VMH, KEGG or MetaCyc, so a group may be only a fragment of its pathway.

- H+ + 2 NADPH + 2 4 6 Trinitrotoluene -> 4 Hydroxylamino 2 6 dinitrotoluene + H2O + 2 NADP+ in the cytosol. TNT nitroreductase 4 Hydroxylamino 2 6 dinitrotoluene, encoded by k141_170_6.
- 4 Hydroxylamino 2 6 dinitrotoluene + 2 4 6 trinitrotoluene Meisenheimer dihydride complex -> N N bis 3 5 dinitrotolyl amine + H2O + Nitrite in the cytosol. 2 4 6 dinitrotoluene meisenheimer dihydrideTNT derived hydroxylamines condensation, spontaneous (no gene).
- N N bis 3 5 dinitrotolyl amine [cytosol] + H+ [periplasm] -> N N bis 3 5 dinitrotolyl amine [extracellular space] + H+ [cytosol]. N N bis 3 5 dinitrotolyl  amine extrusion pump, encoded by k141_122_2 and k141_51_13.
- H+ + 2 NADH + 2 4 6 Trinitrotoluene -> 4 Hydroxylamino 2 6 dinitrotoluene + H2O + 2 NAD+ in the cytosol. TNT nitroreductase 4 Hydroxylamino 2 6 dinitrotoluene, encoded by k141_170_6.
- H+ + 2 NADPH + 2 4 6 Trinitrotoluene -> 2 Hydroxylamino 4 6 dinitrotoluene + H2O + 2 NADP+ in the cytosol. TNT nitroreductase 2 Hydroxylamino 4 6 dinitrotoluene, encoded by k141_170_6.
- 2 Hydroxylamino 4 6 dinitrotoluene + 2 4 6 trinitrotoluene Meisenheimer dihydride complex -> N 2 methyl 3 5 dinitrophenyl 4 methyl 3 5 dinitroaniline + H2O + Nitrite in the cytosol. 2 4 6 dinitrotoluene meisenheimer dihydrideTNT derived hydroxylamines condensation, spontaneous (no gene).
- N 2 methyl 3 5 dinitrophenyl 4 methyl 3 5 dinitroaniline [cytosol] + H+ [periplasm] -> N 2 methyl 3 5 dinitrophenyl 4 methyl 3 5 dinitroaniline [extracellular space] + H+ [cytosol]. N  2 methyl 3 5 dinitrophenyl  4 methyl 3 5 dinitroaniline extrusion pump, encoded by k141_122_2 and k141_51_13.
- H+ + 2 NADH + 2 4 6 Trinitrotoluene -> 2 Hydroxylamino 4 6 dinitrotoluene + H2O + 2 NAD+ in the cytosol. TNT nitroreductase 2 Hydroxylamino 4 6 dinitrotoluene, encoded by k141_170_6.
- H+ + NADPH + 2 2 4 6 Trinitrotoluene -> NADP+ + 2 2 4 6 Trinitrotoluene Meisenheimer monohydride complex in the cytosol. TNT nitroreductase Meisenheimer monohydride complex forming, no gene assigned.
- H+ + NADPH + 2 2 4 6 Trinitrotoluene Meisenheimer monohydride complex -> NADP+ + 2 2 4 6 trinitrotoluene Meisenheimer dihydride complex in the cytosol. TNT nitroreductase Meisenheimer dihydride complex forming, no gene assigned.
- H+ [periplasm] + 2 4 6 Trinitrotoluene [cytosol] -> H+ [cytosol] + 2 4 6 Trinitrotoluene [extracellular space]. 2 4 6 trinitrotoluene extrusion pump, encoded by k141_122_2 and k141_51_13.

Genes: k141_122_2, k141_51_13, k141_170_6

Subsystem: Xenobiotic tolerance